# Biotin metabolism - Stenotrophomonas maltophilia D457
KEGG pathway smz00780
Organism: Stenotrophomonas maltophilia D457 (Prokaryotes > Bacteria > other Gammaproteobacteria > Stenotrophomonas)
Derived from the reference map by orthology, which does not show that the pathway is active here.
Class: Metabolism > Metabolism of cofactors and vitamins

Pimeloyl-ACP biosynthesis, BioC-BioH pathway, malonyl-ACP => pimeloyl-ACP (module M00572, partly present)
1) Malonyl-[acyl-carrier protein] => Malonyl-[acp] methyl ester. S-Adenosyl-L-methionine + Malonyl-[acyl-carrier protein] <=> S-Adenosyl-L-homocysteine + Malonyl-[acp] methyl ester (R09543, EC 2.1.1.197). Catalysed by malonyl-CoA O-methyltransferase: SMD_4016.
2) Malonyl-[acp] methyl ester => 3-Ketoglutaryl-[acp] methyl ester. Malonyl-[acp] methyl ester + Malonyl-[acyl-carrier protein] <=> 3-Ketoglutaryl-[acp] methyl ester + CO2 + Acyl-carrier protein (R10115, EC 2.3.1.179, 2.3.1.41). Catalysed by 3-oxoacyl-[acyl-carrier-protein] synthase I: fabB (SMD_0492), SMD_4093; 3-oxoacyl-[acyl-carrier-protein] synthase II: fabF (SMD_0981), fabF2 (SMD_4090).
3) 3-Ketoglutaryl-[acp] methyl ester => 3-Hydroxyglutaryl-[acp] methyl ester. 3-Ketoglutaryl-[acp] methyl ester + NADPH + H+ <=> 3-Hydroxyglutaryl-[acp] methyl ester + NADP+ (R10116, EC 1.1.1.100). Catalysed by 3-oxoacyl-[acyl-carrier protein] reductase: fabG (SMD_0979), SMD_2369, SMD_1997, fabG2 (SMD_3221), fabG4 (SMD_4015), fabG5 (SMD_4091).
4) 3-Hydroxyglutaryl-[acp] methyl ester => Enoylglutaryl-[acp] methyl ester. 3-Hydroxyglutaryl-[acp] methyl ester <=> Enoylglutaryl-[acp] methyl ester + H2O (R10117, EC 4.2.1.59). Catalysed by 3-hydroxyacyl-[acyl-carrier-protein] dehydratase: fabZ (SMD_1327).
5) Enoylglutaryl-[acp] methyl ester => Glutaryl-[acp] methyl ester. Reaction R10118. No gene is listed for this step.
6) Glutaryl-[acp] methyl ester => 3-Ketopimeloyl-[acp] methyl ester. Glutaryl-[acp] methyl ester + Malonyl-[acyl-carrier protein] <=> 3-Ketopimeloyl-[acp] methyl ester + CO2 + Acyl-carrier protein (R10119, EC 2.3.1.179, 2.3.1.41). Catalysed by 3-oxoacyl-[acyl-carrier-protein] synthase I: fabB, SMD_4093; 3-oxoacyl-[acyl-carrier-protein] synthase II: fabF, fabF2.
7) 3-Ketopimeloyl-[acp] methyl ester => 3-Hydroxypimeloyl-[acp] methyl ester. 3-Ketopimeloyl-[acp] methyl ester + NADPH + H+ <=> 3-Hydroxypimeloyl-[acp] methyl ester + NADP+ (R10120, EC 1.1.1.100). Catalysed by 3-oxoacyl-[acyl-carrier protein] reductase: fabG, SMD_2369, SMD_1997, fabG2, fabG4, fabG5.
8) 3-Hydroxypimeloyl-[acp] methyl ester => Enoylpimeloyl-[acp] methyl ester. 3-Hydroxypimeloyl-[acp] methyl ester <=> Enoylpimeloyl-[acp] methyl ester + H2O (R10121, EC 4.2.1.59). Catalysed by 3-hydroxyacyl-[acyl-carrier-protein] dehydratase: fabZ.
9) Enoylpimeloyl-[acp] methyl ester => Pimeloyl-[acyl-carrier protein] methyl ester. Reaction R10122. No gene is listed for this step.
10) Pimeloyl-[acyl-carrier protein] methyl ester => Pimeloyl-[acyl-carrier protein]. Pimeloyl-[acyl-carrier protein] methyl ester + H2O <=> Pimeloyl-[acyl-carrier protein] + Methanol (R09725, EC 3.1.1.85). Catalysed by pimeloyl-[acyl-carrier protein] methyl ester esterase: bioH (SMD_4014).

Biotin biosynthesis, pimeloyl-ACP/CoA => biotin (module M00123, partly present)
1) Pimeloyl-[acyl-carrier protein] => 8-Amino-7-oxononanoate. Pimeloyl-[acyl-carrier protein] + L-Alanine <=> 8-Amino-7-oxononanoate + Acyl-carrier protein + CO2 (R10124, EC 2.3.1.47). Catalysed by 8-amino-7-oxononanoate synthase: bioF (SMD_4013).
2) New starting compound: Pimeloyl-CoA => 8-Amino-7-oxononanoate. Pimeloyl-CoA + L-Alanine <=> 8-Amino-7-oxononanoate + CoA + CO2 (R03210, EC 2.3.1.47). Catalysed by 8-amino-7-oxononanoate synthase: bioF.
3) 8-Amino-7-oxononanoate => 7,8-Diaminononanoate. S-Adenosyl-L-methionine + 8-Amino-7-oxononanoate <=> S-Adenosyl-4-methylthio-2-oxobutanoate + 7,8-Diaminononanoate (R03231, EC 2.6.1.62). Catalysed by adenosylmethionine---8-amino-7-oxononanoate aminotransferase: bioA (SMD_3231).
4) 7,8-Diaminononanoate => Dethiobiotin. Reaction R03182. No gene is listed for this step.
5) Dethiobiotin => Biotin. Dethiobiotin + Sulfur donor + 2 S-Adenosyl-L-methionine + 2 e- + 2 H+ <=> Biotin + 2 L-Methionine + 2 5'-Deoxyadenosine (R01078, EC 2.8.1.6). Catalysed by biotin synthase: bioB (SMD_4012).

Further reactions
* Biotin => Biotinyl-5'-AMP. ATP + Biotin <=> Diphosphate + Biotinyl-5'-AMP (R01074, EC 6.3.4.15). Catalysed by BirA family transcriptional regulator, biotin operon repressor / biotin---[acetyl-CoA-carboxylase] ligase: birA (SMD_0265).
* Biotinyl-5'-AMP => Holo-[carboxylase]. Biotinyl-5'-AMP + Apo-[carboxylase] <=> AMP + Holo-[carboxylase] (R05145, EC 6.3.4.15). Catalysed by BirA family transcriptional regulator, biotin operon repressor / biotin---[acetyl-CoA-carboxylase] ligase: birA.
